De Novo Triacylglycerol Biosynthesis TG(14:0/18:0/22:5(7Z,10Z,13Z,16Z,19Z)) (SMP0072807, PW073823)

Organism: Bos taurus
Category: Metabolic

Summary:
A triglyceride (TG, triacylglycerol, TAG, or triacylglyceride) is an ester derived from glycerol and three fatty acids. Triglycerides are the main constituents of body fat in humans and other animals, as well as vegetable fat. They are also present in the blood to enable the bidirectional transference of adipose fat and blood glucose from the liver, and are a major component of human skin oils (Wikipedia). De novo biosynthesis of triglycerides is also known as the phosphatidic acid pathway, and it is mainly associated with the liver and adipose tissue. All membrane-localized enzymes are coloured dark green in the image. First, dihydroxyacetone phosphate (or glycerone phosphate) from glycolysis is used by the cytosolic enzyme glycerol-3-phosphate dehydrogenase [NAD(+)] to synthesize sn-glycerol 3-phosphate. Second, the mitochondrial outer membrane enzyme glycerol-3-phosphate acyltransferase esterifies an acyl-group to the sn-1 position of sn-glycerol 3-phosphate to form 1-acyl-sn-glycerol 3-phosphate (lysophosphatidic acid or LPA). The next three steps are localized to the endoplasmic reticulum membrane. The enzyme 1-acyl-sn-glycerol-3-phosphate acyltransferase converts LPA into phosphatidic acid (1,2-diacyl-sn-glycerol 3-phosphate) by esterifying an acyl-group to the sn-2 position of the glycerol backbone. Next, magnesium-dependent phosphatidate phosphatase catalyzes the conversion of phosphatidic acid into diacylglycerol. Last, the enzyme diacylglycerol O-acyltransferase synthesizes triacylglycerol from diacylglycerol and a fatty acyl-CoA.

Reactions:
1. NADH + Dihydroxyacetone phosphate + Hydrogen Ion => NAD + Glycerol 3-phosphate; catalysed by Glycerol-3-phosphate dehydrogenase [NAD(+)], cytoplasmic (GPD1)
2. Tetradecanoyl-CoA + Glycerol 3-phosphate => Coenzyme A + LPA(14:0/0:0); catalysed by Dihydroxyacetone phosphate acyltransferase (GNPAT)
3. Transport: LPA(14:0/0:0) [Mitochondrial Outer Membrane] => LPA(14:0/0:0) [Endoplasmic Reticulum Membrane]
4. Stearoyl-CoA + LPA(14:0/0:0) => Coenzyme A + PA(14:0/18:0); catalysed by 1-acyl-sn-glycerol-3-phosphate acyltransferase alpha (AGPAT1)
5. Water + PA(14:0/18:0) => DG(14:0/18:0/0:0) + Phosphate; catalysed by Lipin 1 (LPIN1)
6. Clupanodonoyl-CoA + DG(14:0/18:0/0:0) => Coenzyme A + TG(14:0/18:0/22:5(7Z,10Z,13Z,16Z,19Z)); catalysed by Diacylglycerol O-acyltransferase 1 (DGAT1)

Linked pathways:
Glycolysis via Dihydroxyacetone phosphate

Proteins:
Glycerol-3-phosphate dehydrogenase [NAD(+)], cytoplasmic (GPD1, Q5EA88); Dihydroxyacetone phosphate acyltransferase (GNPAT, A4IF87); Lipin 1 (LPIN1, E1BPE8); Diacylglycerol O-acyltransferase 1 (DGAT1, Q8MK44); 1-acyl-sn-glycerol-3-phosphate acyltransferase alpha (AGPAT1, Q95JH2)

Metabolites:
Clupanodonoyl-CoA; Coenzyme A; DG(14:0/18:0/0:0); Dihydroxyacetone phosphate; Glycerol 3-phosphate; Hydrogen Ion; LPA(14:0/0:0); NAD; NADH; PA(14:0/18:0); Phosphate; Stearoyl-CoA; TG(14:0/18:0/22:5(7Z,10Z,13Z,16Z,19Z)); Tetradecanoyl-CoA; Water